Gut microbiome atlas model msp_0215: Ascorbate and aldarate metabolism
Organism: Dialister sp. Marseille-P5638 & CAG:357 (metagenomic species pangenome msp_0215)
5 reactions.
The model file names no subsystems; reactions are grouped by the subsystem or pathway that their identifiers have in BiGG, VMH, KEGG or MetaCyc, so a group may be only a fragment of its pathway.

1. 5-Dehydro-4-deoxy-D-glucarate tartronate-semialdehyde-lyase, EC 4.1.2.20
   5-Dehydro-4-deoxy-D-glucarate <-> Pyruvate + Tartronate semialdehyde  (cytosol)

2. rxn02346, EC 4.1.2.20
   Pyruvate + Tartronate semialdehyde <-> 2-Dehydro-3-deoxy-D-glucarate  (cytosol)

3. D-Glucuronolactone:NAD+ oxidoreductase, EC 1.2.1.3
   2 H2O + NAD + Glucurone -> NADH + 3 H+ + D-Glucarate  (cytosol)

4. rxn07489, EC 3.1.3.-
   H2O + L-Galactose 1-phosphate -> Phosphate + H+ + L-Galactose  (cytosol)

5. L-ascorbate 6-phosphate lactonase, EC 3.1.1.-
   H2O + L-Ascorbate 6-phosphate -> 3-keto-L-gulonate-6-phosphate  (cytosol)